# De Novo Triacylglycerol Biosynthesis TG(20:2(11Z,14Z)/20:4(8Z,11Z,14Z,17Z)/22:0) (SMP0076527, PW077543)

Organism: Bos taurus
Category: Metabolic

## Description
A triglyceride (TG, triacylglycerol, TAG, or triacylglyceride) is an ester derived from glycerol and three fatty acids. Triglycerides are the main constituents of body fat in humans and other animals, as well as vegetable fat. They are also present in the blood to enable the bidirectional transference of adipose fat and blood glucose from the liver, and are a major component of human skin oils (Wikipedia). De novo biosynthesis of triglycerides is also known as the phosphatidic acid pathway, and it is mainly associated with the liver and adipose tissue. All membrane-localized enzymes are coloured dark green in the image. First, dihydroxyacetone phosphate (or glycerone phosphate) from glycolysis is used by the cytosolic enzyme glycerol-3-phosphate dehydrogenase [NAD(+)] to synthesize sn-glycerol 3-phosphate. Second, the mitochondrial outer membrane enzyme glycerol-3-phosphate acyltransferase esterifies an acyl-group to the sn-1 position of sn-glycerol 3-phosphate to form 1-acyl-sn-glycerol 3-phosphate (lysophosphatidic acid or LPA). The next three steps are localized to the endoplasmic reticulum membrane. The enzyme 1-acyl-sn-glycerol-3-phosphate acyltransferase converts LPA into phosphatidic acid (1,2-diacyl-sn-glycerol 3-phosphate) by esterifying an acyl-group to the sn-2 position of the glycerol backbone. Next, magnesium-dependent phosphatidate phosphatase catalyzes the conversion of phosphatidic acid into diacylglycerol. Last, the enzyme diacylglycerol O-acyltransferase synthesizes triacylglycerol from diacylglycerol and a fatty acyl-CoA.

## Proteins
Glycerol-3-phosphate dehydrogenase [NAD(+)], cytoplasmic (GPD1, Q5EA88); Dihydroxyacetone phosphate acyltransferase (GNPAT, A4IF87); Lipin 1 (LPIN1, E1BPE8); Diacylglycerol O-acyltransferase 1 (DGAT1, Q8MK44); 1-acyl-sn-glycerol-3-phosphate acyltransferase alpha (AGPAT1, Q95JH2)

## Metabolites
Coenzyme A; DG(20:2(11Z,14Z)/20:4(8Z,11Z,14Z,17Z)/0:0); Dihydroxyacetone phosphate; Docosanoyl-CoA; Eicosadienoyl-CoA; Eicosatetraenoyl-CoA; Glycerol 3-phosphate; Hydrogen Ion; LPA(20:2(11Z,14Z)/0:0); NAD; NADH; PA(20:2(11Z,14Z)/20:4(8Z,11Z,14Z,17Z)); Phosphate; TG(20:2(11Z,14Z)/20:4(8Z,11Z,14Z,17Z)/22:0); Water

## Steps
1. NADH + Dihydroxyacetone phosphate + Hydrogen Ion => NAD + Glycerol 3-phosphate; catalysed by Glycerol-3-phosphate dehydrogenase [NAD(+)], cytoplasmic (GPD1)
2. Eicosadienoyl-CoA + Glycerol 3-phosphate => Coenzyme A + LPA(20:2(11Z,14Z)/0:0); catalysed by Dihydroxyacetone phosphate acyltransferase (GNPAT)
3. Transport: LPA(20:2(11Z,14Z)/0:0) [Mitochondrial Outer Membrane] => LPA(20:2(11Z,14Z)/0:0) [Endoplasmic Reticulum Membrane]
4. Eicosatetraenoyl-CoA + LPA(20:2(11Z,14Z)/0:0) => Coenzyme A + PA(20:2(11Z,14Z)/20:4(8Z,11Z,14Z,17Z)); catalysed by 1-acyl-sn-glycerol-3-phosphate acyltransferase alpha (AGPAT1)
5. Water + PA(20:2(11Z,14Z)/20:4(8Z,11Z,14Z,17Z)) => DG(20:2(11Z,14Z)/20:4(8Z,11Z,14Z,17Z)/0:0) + Phosphate; catalysed by Lipin 1 (LPIN1)
6. DG(20:2(11Z,14Z)/20:4(8Z,11Z,14Z,17Z)/0:0) + Docosanoyl-CoA => Coenzyme A + TG(20:2(11Z,14Z)/20:4(8Z,11Z,14Z,17Z)/22:0); catalysed by Diacylglycerol O-acyltransferase 1 (DGAT1)

## Linked pathways
Glycolysis via Dihydroxyacetone phosphate